# Cardiolipin Biosynthesis CL(i-12:0/i-22:0/i-15:0/i-18:0) (SMP0054467, PW055375)

Organism: Homo sapiens
Category: Disease

## Steps
1. NADH + Dihydroxyacetone phosphate + Hydrogen Ion => NAD + Glycerol 3-phosphate; catalysed by Glycerol-3-phosphate dehydrogenase [NAD(+)], cytoplasmic (GPD1)
2. Isododecanoyl-CoA + Glycerol 3-phosphate => Coenzyme A + LPA(i-12:0/0:0); catalysed by Glycerol-3-phosphate acyltransferase 1, mitochondrial (GPAM)
3. LPA(i-12:0/0:0) + Isodocosanoyl-CoA => Coenzyme A + PA(i-12:0/i-22:0); catalysed by 1-acyl-sn-glycerol-3-phosphate acyltransferase epsilon (AGPAT5)
4. PA(i-12:0/i-22:0) + Cytidine triphosphate => CDP-DG(i-12:0/i-22:0) + Pyrophosphate; catalysed by Phosphatidate cytidylyltransferase 2 (CDS2); EC 2.7.7.41
5. CDP-DG(i-12:0/i-22:0) + Glycerol 3-phosphate => Cytidine monophosphate + PGP(i-12:0/i-22:0); catalysed by CDP-diacylglycerol--glycerol-3-phosphate 3-phosphatidyltransferase, mitochondrial (PGS1); EC 2.7.8.5
6. Water + PGP(i-12:0/i-22:0) => PG(i-12:0/i-22:0) + Phosphate; catalysed by Phosphatidylglycerophosphatase and protein-tyrosine phosphatase 1 (PTPMT1)
7. CDP-DG(i-15:0/i-18:0) + PG(i-12:0/i-22:0) => Cytidine monophosphate + CL(i-12:0/i-22:0/i-15:0/i-18:0); catalysed by Cardiolipin synthase (CRLS1)

## Linked pathways
Glycolysis via Dihydroxyacetone phosphate

## Proteins
Phosphatidate cytidylyltransferase 2 (CDS2, O95674); Cardiolipin synthase (CRLS1, Q9UJA2); CDP-diacylglycerol--glycerol-3-phosphate 3-phosphatidyltransferase, mitochondrial (PGS1, Q32NB8); Glycerol-3-phosphate acyltransferase 1, mitochondrial (GPAM, Q9HCL2); Glycerol-3-phosphate dehydrogenase [NAD(+)], cytoplasmic (GPD1, P21695); Phosphatidylglycerophosphatase and protein-tyrosine phosphatase 1 (PTPMT1, Q8WUK0); 1-acyl-sn-glycerol-3-phosphate acyltransferase epsilon (AGPAT5, Q9NUQ2)

## Metabolites
CDP-DG(i-12:0/i-22:0); CDP-DG(i-15:0/i-18:0); CL(i-12:0/i-22:0/i-15:0/i-18:0); Coenzyme A; Cytidine monophosphate; Cytidine triphosphate; Dihydroxyacetone phosphate; Glycerol 3-phosphate; Hydrogen Ion; Isodocosanoyl-CoA; Isododecanoyl-CoA; LPA(i-12:0/0:0); NAD; NADH; PA(i-12:0/i-22:0); PG(i-12:0/i-22:0); PGP(i-12:0/i-22:0); Phosphate; Pyrophosphate; Water

## Description
Cardiolipin (CL) is an important component of the inner mitochondrial membrane where it constitutes about 20% of the total lipid composition. It is essential for the optimal function of numerous enzymes that are involved in mitochondrial energy metabolism. (Wikipedia) Cardiolipin biosynthesis occurs mainly in the mitochondria, but there also exists an alternative synthesis route for CDP-diacylglycerol that takes place in the endoplasmic reticulum. This second route may supplement this pathway. All membrane-localized enzymes are coloured dark green in the image. First, dihydroxyacetone phosphate (or glycerone phosphate) from glycolysis is used by the cytosolic enzyme glycerol-3-phosphate dehydrogenase [NAD(+)] to synthesize sn-glycerol 3-phosphate. Second, the mitochondrial outer membrane enzyme glycerol-3-phosphate acyltransferase esterifies an acyl-group to the sn-1 position of sn-glycerol 3-phosphate to form 1-acyl-sn-glycerol 3-phosphate (lysophosphatidic acid or LPA). Third, the enzyme 1-acyl-sn-glycerol-3-phosphate acyltransferase converts LPA into phosphatidic acid (PA or 1,2-diacyl-sn-glycerol 3-phosphate) by esterifying an acyl-group to the sn-2 position of the glycerol backbone. PA is then transferred to the inner mitochondrial membrane to continue cardiolipin synthesis. Fourth, magnesium-dependent phosphatidate cytidylyltransferase catalyzes the conversion of PA into CDP-diacylglycerol. Fifth, CDP-diacylglycerol--glycerol-3-phosphate 3-phosphatidyltransferase synthesizes phosphatidylglycerophosphate (PGP). Sixth, phosphatidylglycerophosphatase and protein-tyrosine phosphatase dephosphorylates PGP to form phosphatidylglycerol (PG). Last, cardiolipin synthase catalyzes the synthesis of cardiolipin by transferring a phosphatidyl group from a second CDP-diacylglycerol to PG. It requires a divalent metal cation cofactor. Newly synthesized cardiolipins undergo remodeling, a process carried out by the enzyme tafazzin. A mutated tafazzin gene disrupts this post-synthetic remodeling and causes Barth syndrome (BTHS), an X-linked human disease (PMID: 16973164). BTHS patients seem to lack acyl specificity and consequently, many potential cardiolipin species can exist (PMID: 16226238).

## References
PMID 16678169, PMID 21173190, PMID 22409430, PMID 18238778, PMID 16460752, PMID 24549054, PMID 7772607, PMID 14702039, PMID 17974005